One subsystem of AGORA2 Bacillus cereus AH1272, a genome-scale metabolic model of Bacillus cereus AH1272, version 2.01: 10 reactions and 16 genes.

- L-Glutamate 1-semialdehyde ⇌ 5-Amino-4-oxopentanoate in the cytosol. glutamate-1-semialdehyde aminotransferase (EC 5.4.3.8), encoded by BCERE0029_RS21005 or BCERE0029_RS29005.
- 2 5-Amino-4-oxopentanoate → 2 Water + proton + Porphobilinogen in the cytosol. Porphobilinogen Synthase (EC 4.2.1.24), encoded by BCERE0029_RS21000.
- Water + 4 Porphobilinogen → Hydroxymethylbilane + 4 Ammonium in the cytosol. Hydroxymethylbilane Synthase (EC 2.5.1.61, 4.3.1.8), encoded by BCERE0029_RS20990.
- Hydroxymethylbilane → Water + Uroporphyrinogen III in the cytosol. Uroporphyrinogen-Iii Synthase (EC 4.2.1.75), encoded by (BCERE0029_RS20995 or WP_000992361.1 or BCERE0029_RS10045) or (BCERE0029_RS11125 or WP_000598135.1).
- 4 proton + Uroporphyrinogen III → 4 Carbon dioxide + Coproporphyrinogen III in the cytosol. Uroporphyrinogen Decarboxylase (Uroporphyrinogen Iii) (EC 4.1.1.37), encoded by BCERE0029_RS05015.
- Coproporphyrinogen III + 2 proton + O2 → 2 Carbon dioxide + 2 Water + Protoporphyrinogen IX in the cytosol. Coproporphyrinogen Oxidase (O2 Required) (EC 1.3.3.3), encoded by BCERE0029_RS20410.
- 3 O2 + 2 Protoporphyrinogen IX → 6 Water + 2 Protoporphyrin in the cytosol. protoporphyrin hydrolase (EC 1.3.3.4), encoded by BCERE0029_RS11530 or BCERE0029_RS05005.
- Fe2+ + Protoporphyrin → 2 proton + Protoheme in the cytosol. Ferrochelatase, Cytosol, encoded by BCERE0029_RS05805 or BCERE0029_RS05010.
- Farnesyl diphosphate + Water + Protoheme → Heme O + Diphosphate in the cytosol. Heme O synthase (EC 2.5.1.-), encoded by BCERE0029_RS18055.
- UroporphyrinogenI + 4 proton → 4 Carbon dioxide + Coproporphyrinogen I in the cytosol. uroporphyrinogen decarboxylase (uroporphyrinogen I) (EC 4.1.1.37), encoded by BCERE0029_RS05015.

Subsystem: Heme synthesis